BIOMASS in an organism or community that the file does not name
Subsystem of reduced_model_S4 (LewisLabUCSD/iCHO3K), a genome-scale metabolic model of an organism or community that the file does not name. It holds 5 reactions and 93 genes.

1. Dna-Directed DNA Polymerase (DNAsyn)
   1.372 atp c10h12n5o13p3 + 0.2935 datp c10h12n5o12p3 + 0.2065 dctp c9h12n3o13p3 + 0.2065 dgtp c10h12n5o13p3 + 0.2935 dttp c10h13n2o14p3 + 1.372 h2o => DNA + 1.372 proton + 1.372 adp c10h12n5o10p2 + 1.372 phosphate + diphosphate  (nucleus)
   Genes: Rev3l and Pola2 and Polq and Pold1 and Polb and Pold3 and Pole2 and Poli and Pola1 and Pold2 and Rfc5 and Tent4a and LOC103163165 and Polk and Polm and Poln and Polg and Pole3 and Poll and Polh and Pold4 and Pole and Polg2 and Mybbp1a

2. biomass function of CHO non-producing cell line (biomass_cho)
   29.8303 atp c10h12n5o13p3 [cytosol] + 29.8303 h2o [cytosol] + 0.0954 DNA [nucleus] + 0.025686 glycogen, structure 2 (glycogenin-1,6-{7[1,4-glc], 4[1,4-glc]}) [cytosol] + 4.8676 Biomass Protein [cytosol] + rna (biomass) [cytosol] + 0.195325 Biomass Lipids [cytosol] => 29.8303 proton [cytosol] + 29.8303 phosphate [cytosol] + 29.8303 adp c10h12n5o10p2 [cytosol]

3. Lipid synthesis (LipidSyn)
   0.0146 1-alkyl 2-acylglycerol 3-phosphocholine [cytosol] + 0.167875 chsterol c [cytosol] + 0.010113 cardiolipin [cytosol] + 0.00685 Diacylglycerol [cytosol] + 0.0011 lysophosphatidylethanolamine [cytosol] + 0.0234 phosphatidate(2-) [cytosol] + 0.01535 1-phosphatidyl-1d-myo-inositol(1-) [cytosol] + 0.321388 phosphatidylcholine [cytosol] + 0.151313 phosphatidylethanolamine [cytosol] + 0.0186 phosphatidylglycerol(1-) [extracellular space] + 0.041225 phosphatidylserine [cytosol] + 0.214088 sphingomyelin betaine [cytosol] + 0.0141 triglyceride [cytosol] => Biomass Lipids [cytosol]

4. Protein synthesis (PROTsyn)
   0.0625 l-argininium(1+) + 0.0511 l-aspartate(1-) + 1.306 atp c10h12n5o13p3 + 0.0511 l-asparagine + 2.306 h2o + 0.0645 l-glutamine + 0.0645 l-glutamate(1-) + 0.0771 l-alanine + 0.0543625 l-proline + 0.01845 l-methionine + 0.0182375 l-histidine + 0.0656 l-serine + 0.088025 glycine + 0.050425 l-threonine + 0.0202 l-cysteine + 0.038 l-isoleucine + 0.083 l-leucine + 0.0716 l-lysinium(1+) + 0.0337 l-phenylalanine + 0.0083 l-tryptophan + 0.0275125 l-tyrosine + 0.0518 l-valine + 2 gtp c10h12n5o14p3 => amp c10h12n5o7p + 3.306 proton + diphosphate + 2.306 phosphate + 0.306 adp c10h12n5o10p2 + Biomass Protein + 2 gdp c10h12n5o11p2  (cytosol)
   Genes: (Eif4g1 or Eif4g2 or Eif4g3) and Eif4e and Eif4ebp1 and Eif4ebp2 and Eif4ebp3 and Eif4e2 and Eif4e3 and Eif4e1b and (Eif4a1 or Eif4a3 or Eif4a2) and Eif3f and Eif4h and Eif4b and Eif3a and Eif3b and Eif3e and Eif3i and Eif3h and Eif3g and Eif3m and Eif3k and Eif3l and (Eef1a1 or Eef1a2) and Eef1b2 and Eef1d and Eef1e1 and Eef1g and Eef2

5. RNA synthesis (RNAsyn)
   0.104535 atp c10h12n5o13p3 + 0.102935 gtp c10h12n5o14p3 + 0.097355 ctp c9h12n3o14p3 + 0.085376 Uridine 5'-triphosphate => 0.3902 diphosphate + rna (biomass)  (cytosol)
   Genes: LOC100766101 and Polr3b and Polr2b and Polr3e and Polr1a and Papola and Polr2e and Polrmt and Polr2f and Polr2c and LOC100759832 and Polr3g and Papolg and Polr1b and Polr3gl and Polr3f and Polr1e and Polr2d and Polr2k and Polr3a and Polr2h and Tent2 and Polr2g and Polr3d and Polr1c and Polr2l and Polr3c and Polr1d and Papolb and Ripor1 and Polr1h and Tut7 and Tut4 and Tut1 and Polr2a and Pnpt1 and LOC100759490